A KEGG organism pathway
Organism: Herpailurus yagouaroundi (jaguarundi) (Eukaryotes > Animals > Mammals > Carnivora) (part 7 of 15)
Genes are placed on KEGG's reference pathway by orthology. The organism may not use every step.

## Reaction sequence 100
3) N-Carbamoyl-L-aspartate <=> (S)-Dihydroorotate. (S)-Dihydroorotate + H2O <=> N-Carbamoyl-L-aspartate (R01993, EC 3.5.2.3). Catalysed by carbamoyl-phosphate synthase / aspartate carbamoyltransferase / dihydroorotase: CAD.
4) (S)-Dihydroorotate <=> Orotate. (S)-Dihydroorotate + Quinone <=> Orotate + Hydroquinone (R01868, EC 1.3.5.2). Catalysed by dihydroorotate dehydrogenase: DHODH (121009744).
5) Orotate + 5-Phospho-alpha-D-ribose 1-diphosphate <=> Orotidine 5'-phosphate. Orotidine 5'-phosphate + Diphosphate <=> Orotate + 5-Phospho-alpha-D-ribose 1-diphosphate (R01870, EC 2.4.2.10). Catalysed by uridine monophosphate synthetase: UMPS (121036353).
6) Orotidine 5'-phosphate <=> UMP. Orotidine 5'-phosphate <=> UMP + CO2 (R00965, EC 4.1.1.23). Catalysed by uridine monophosphate synthetase: UMPS.

## Reaction sequence 101 (genes listed for only part of it)
1) Propanoyl-CoA <=> Propenoyl-CoA. Electron-transferring flavoprotein + Propanoyl-CoA <=> Reduced electron-transferring flavoprotein + Propenoyl-CoA (R04432, EC 1.3.8.1). Catalysed by butyryl-CoA dehydrogenase: ACADS. Alternatively: Propanoyl-CoA + Oxygen <=> Propenoyl-CoA + Hydrogen peroxide (R12356, EC 1.3.3.6). Catalysed by acyl-CoA oxidase: ACOX1, ACOX3.
2) Propenoyl-CoA <=> 3-Hydroxypropionyl-CoA. 3-Hydroxypropionyl-CoA <=> Propenoyl-CoA + H2O (R03045, EC 4.2.1.17). Catalysed by enoyl-CoA hydratase: ECHS1; enoyl-CoA hydratase / 3-hydroxyacyl-CoA dehydrogenase / 3,2-trans-enoyl-CoA isomerase: EHHADH; enoyl-CoA hydratase / long-chain 3-hydroxyacyl-CoA dehydrogenase: HADHA.
3) 3-Hydroxypropionyl-CoA <=> 3-Hydroxypropanoate. 3-Hydroxypropanoate + CoA <=> 3-Hydroxypropionyl-CoA + H2O (R03158, EC 3.1.2.4). Catalysed by 3-hydroxyisobutyryl-CoA hydrolase: HIBCH (121030828).
4) 3-Hydroxypropanoate <=> 3-Oxopropanoate. Reaction R01608. No gene is listed for this step.
5) 3-Oxopropanoate <=> Acetyl-CoA. 3-Oxopropanoate + CoA + NAD+ <=> Acetyl-CoA + CO2 + NADH + H+ (R00705, EC 1.2.1.18, 1.2.1.27). Catalysed by malonate-semialdehyde dehydrogenase (acetylating) / methylmalonate-semialdehyde dehydrogenase: ALDH6A1 (121032033). Alternatively: 3-Oxopropanoate + CoA + NADP+ <=> Acetyl-CoA + CO2 + NADPH + H+ (R00706, EC 1.2.1.18). Catalysed by malonate-semialdehyde dehydrogenase (acetylating) / methylmalonate-semialdehyde dehydrogenase: ALDH6A1.

## Reaction sequence 102 (genes listed for only part of it)
1) Xanthine <=> Urate. Reaction R02103 (XDH), as in step 7 of reaction sequence 17. Alternatively: Reaction R02107 (XDH), as in step 7 of reaction sequence 17.
2) Urate <=> 5-Hydroxyisourate. Urate + Oxygen + H2O <=> 5-Hydroxyisourate + Hydrogen peroxide (R02106, EC 1.7.3.3). Catalysed by urate oxidase: 121027381.
3) 5-Hydroxyisourate <=> 5-Hydroxy-2-oxo-4-ureido-2,5-dihydro-1H-imidazole-5-carboxylate. 5-Hydroxyisourate + H2O <=> 5-Hydroxy-2-oxo-4-ureido-2,5-dihydro-1H-imidazole-5-carboxylate (R06601, EC 3.5.2.17). Catalysed by 5-hydroxyisourate hydrolase: 121009967.
4) 5-Hydroxy-2-oxo-4-ureido-2,5-dihydro-1H-imidazole-5-carboxylate <=> (S)-Allantoin. 5-Hydroxy-2-oxo-4-ureido-2,5-dihydro-1H-imidazole-5-carboxylate <=> (S)-Allantoin + CO2 (R06604, EC 4.1.1.97). Catalysed by 2-oxo-4-hydroxy-4-carboxy-5-ureidoimidazoline decarboxylase: URAD (121012778).
5) (S)-Allantoin <=> Allantoate. Reaction R02425. No gene is listed for this step.
6) Allantoate <=> Urea. Allantoate + H2O <=> (S)-Ureidoglycolate + Urea (R02422, EC 3.5.3.4). Catalysed by allantoicase: ALLC (121044046).

## Reaction sequence 103 (genes listed for only part of it)
1) L-Glutamyl-tRNA(Glu) <=> (S)-4-Amino-5-oxopentanoate. Reaction R04109. No gene is listed for this step.
2) (S)-4-Amino-5-oxopentanoate <=> 5-Aminolevulinate. Reaction R02272. No gene is listed for this step.
3) 5-Aminolevulinate <=> Porphobilinogen. Reaction R00036 (ALAD), as in step 2 of reaction sequence 22.
4) Porphobilinogen <=> Hydroxymethylbilane. Reaction R00084 (HMBS), as in step 3 of reaction sequence 22.
5) Hydroxymethylbilane <=> Uroporphyrinogen III. Reaction R03165 (UROS), as in step 4 of reaction sequence 22.
6) Uroporphyrinogen III <=> Coproporphyrinogen III. Reaction R03197 (UROD), as in step 5 of reaction sequence 22.
7) Coproporphyrinogen III <=> Coproporphyrin III. Coproporphyrinogen III + 3 Oxygen <=> Coproporphyrin III + 3 Hydrogen peroxide (R04178, EC 1.3.3.15). Catalysed by protoporphyrinogen/coproporphyrinogen III oxidase: PPOX.
8) Coproporphyrin III <=> Fe-coproporphyrin III. Fe-coproporphyrin III + 2 H+ <=> Coproporphyrin III + Fe2+ (R11329, EC 4.99.1.9). Catalysed by protoporphyrin/coproporphyrin ferrochelatase: FECH.
9) Fe-coproporphyrin III <=> Heme. Reaction R11522. No gene is listed for this step.

## Reaction sequence 104 (genes listed for only part of it)
1) L-Aspartate <=> Iminoaspartate. L-Aspartate + NAD+ <=> Iminoaspartate + NADH + H+ (R07410, EC 1.4.1.21). Catalysed by aspartate dehydrogenase: ASPDH (121018953). Alternatively: L-Aspartate + NADP+ <=> Iminoaspartate + NADPH + H+ (R07407, EC 1.4.1.21). Catalysed by aspartate dehydrogenase: ASPDH.
2) Iminoaspartate <=> Quinolinate. Reaction R04292. No gene is listed for this step.
3) Quinolinate <=> Nicotinate D-ribonucleotide. Reaction R03348 (QPRT), as in step 7 of reaction sequence 24.
4) Nicotinate D-ribonucleotide <=> Deamino-NAD+. Reaction R03005 (NMNAT2, NMNAT1, NMNAT3), as in step 8 of reaction sequence 24.
5) Deamino-NAD+ <=> NAD+. Reaction R00257 (NADSYN1), as in step 9 of reaction sequence 24.

## Reaction sequence 105
1) Octanoyl-[acp] <=> [Lipoyl-carrier protein E2]-N6-octanoyl-L-lysine. Octanoyl-[acp] + Lipoyl-carrier protein E2 <=> [Lipoyl-carrier protein E2]-N6-octanoyl-L-lysine + Acyl-carrier protein (R12427, EC 2.3.1.181). Catalysed by lipoyltransferase 1: LIPT1.
2) [Lipoyl-carrier protein E2]-N6-octanoyl-L-lysine <=> Enzyme N6-(dihydrolipoyl)lysine. [Lipoyl-carrier protein E2]-N6-octanoyl-L-lysine + [Fe-S] cluster scaffold protein carrying a [4Fe-4S]2+ cluster + 2 S-Adenosyl-L-methionine + 2 Reduced [2Fe-2S] ferredoxin + 8 H+ <=> Enzyme N6-(dihydrolipoyl)lysine + [Fe-S] cluster scaffold protein + 2 Hydrogen sulfide + 4 Fe2+ + 2 L-Methionine + 2 5'-Deoxyadenosine + 2 Oxidized [2Fe-2S] ferredoxin (R12423, EC 2.8.1.8). Catalysed by lipoyl synthase: LIAS.
3) From the substrate of step 1: Octanoyl-[acp] <=> [Glycine cleavage system H]-N6-octanoyl-L-lysine. Reaction R12428 (LIPT2), as in step 1 of reaction sequence 84.
4) [Glycine cleavage system H]-N6-octanoyl-L-lysine <=> Dihydrolipoylprotein. Reaction R12424 (LIAS), as in step 2 of reaction sequence 84.

## Reaction sequence 106 (genes listed for only part of it)
1) Progesterone <=> 11-Deoxycorticosterone. Progesterone + [Reduced NADPH---hemoprotein reductase] + Oxygen <=> 11-Deoxycorticosterone + [Oxidized NADPH---hemoprotein reductase] + H2O (R02213, EC 1.14.14.16). Catalysed by steroid 21-monooxygenase: CYP21A2.
2) 11-Deoxycorticosterone <=> Corticosterone. 11-Deoxycorticosterone + 2 Reduced ferredoxin + Oxygen + 2 H+ <=> Corticosterone + 2 Oxidized ferredoxin + H2O (R03851, EC 1.14.15.4). Catalysed by steroid 11beta-monooxygenase: 121024468, CYP11B2.
3) Corticosterone <=> 18-Hydroxycorticosterone. Reaction R03262. No gene is listed for this step.
4) 18-Hydroxycorticosterone <=> Aldosterone. Reaction R03263. No gene is listed for this step.

## Reaction sequence 107 (genes listed for only part of it)
1) 1D-myo-Inositol 1,3,4-trisphosphate <=> 1D-myo-Inositol 1,3,4,6-tetrakisphosphate. ATP + 1D-myo-Inositol 1,3,4-trisphosphate <=> ADP + 1D-myo-Inositol 1,3,4,6-tetrakisphosphate (R03429, EC 2.7.1.159). Catalysed by inositol-1,3,4-trisphosphate 5/6-kinase / inositol-tetrakisphosphate 1-kinase: ITPK1 (121032216).
2) 1D-myo-Inositol 1,3,4,6-tetrakisphosphate <=> 1D-myo-Inositol 1,3,4,5,6-pentakisphosphate. ATP + 1D-myo-Inositol 1,3,4,6-tetrakisphosphate <=> ADP + 1D-myo-Inositol 1,3,4,5,6-pentakisphosphate (R03478, EC 2.7.1.140). Catalysed by inositol-polyphosphate multikinase: IPMK (121036629).
3) 1D-myo-Inositol 1,3,4,5,6-pentakisphosphate <=> Phytic acid. Reaction R05202. No gene is listed for this step.

## Reaction sequence 108 (genes listed for only part of it)
1) Phosphatidate <=> CDP-diacylglycerol. CTP + Phosphatidate <=> Diphosphate + CDP-diacylglycerol (R01799, EC 2.7.7.41). Catalysed by phosphatidate cytidylyltransferase: CDS2 (121012457), CDS1 (121033159).
2) CDP-diacylglycerol <=> Phosphatidylserine. Reaction R01800. No gene is listed for this step.
3) Phosphatidylserine <=> Phosphatidylethanolamine. Phosphatidylserine <=> Phosphatidylethanolamine + CO2 (R02055, EC 4.1.1.65). Catalysed by phosphatidylserine decarboxylase: PISD (121022661).

## Further reactions
* Obtusifoliol <=> 4alpha-Methyl-5alpha-ergosta-8,14,24(28)-trien-3beta-ol. Obtusifoliol + 3 [Reduced NADPH---hemoprotein reductase] + 3 Oxygen <=> 4alpha-Methyl-5alpha-ergosta-8,14,24(28)-trien-3beta-ol + Formate + 3 [Oxidized NADPH---hemoprotein reductase] + 4 H2O (R05731, EC 1.14.14.154). Catalysed by sterol 14alpha-demethylase: CYP51A1.
* 4alpha-Methyl-5alpha-ergosta-8,14,24(28)-trien-3beta-ol <=> 4alpha-Methylfecosterol. 4alpha-Methyl-5alpha-ergosta-8,14,24(28)-trien-3beta-ol + NADPH + H+ <=> 4alpha-Methylfecosterol + NADP+ (R07483, EC 1.3.1.70). Catalysed by Delta14-sterol reductase: TM7SF2.
* 4alpha-Methylfecosterol <=> 24-Methylenelophenol (R07484, EC 5.3.3.5). Catalysed by cholestenol Delta-isomerase: EBP.
* Delta7-Avenasterol <=> 5-Dehydroavenasterol. Delta7-Avenasterol + 2 Ferrocytochrome b5 + Oxygen + 2 H+ <=> 5-Dehydroavenasterol + 2 Ferricytochrome b5 + 2 H2O (R07486, EC 1.14.19.20). Catalysed by Delta7-sterol 5-desaturase: SC5D.
* 5-Dehydroavenasterol <=> Isofucosterol (R07487, EC 1.3.1.21). Catalysed by 7-dehydrocholesterol reductase: DHCR7.
* Isofucosterol <=> beta-Sitosterol. Isofucosterol + NADPH + H+ <=> beta-Sitosterol + NADP+ (R07488, EC 1.3.1.-). Catalysed by Delta24-sterol reductase: DHCR24.
* Episterol <=> 5-Dehydroepisterol. Episterol + 2 Ferrocytochrome b5 + Oxygen + 2 H+ <=> 5-Dehydroepisterol + 2 Ferricytochrome b5 + 2 H2O (R07491, EC 1.14.19.20). Catalysed by Delta7-sterol 5-desaturase: SC5D.
* 5-Dehydroepisterol <=> 24-Methylenecholesterol (R07492, EC 1.3.1.21). Catalysed by 7-dehydrocholesterol reductase: DHCR7.
* 24-Methylenecholesterol <=> Campesterol. 24-Methylenecholesterol + NADPH + H+ <=> Campesterol + NADP+ (R07493, EC 1.3.1.-). Catalysed by Delta24-sterol reductase: DHCR24.
* (3S)-Citramalyl-CoA <=> Acetyl-CoA + Pyruvate (R00237, EC 4.1.3.25). Catalysed by (S)-citramalyl-CoA lyase: CLYBL (121037760).
* OPC8-CoA <=> trans-2-Enoyl-OPC8-CoA. OPC8-CoA + FAD <=> trans-2-Enoyl-OPC8-CoA + FADH2 (R07888, EC 1.3.3.6). Catalysed by acyl-CoA oxidase: ACOX1, ACOX3.
* 3-Oxo-OPC8-CoA <=> OPC6-CoA. OPC6-CoA + Acetyl-CoA <=> CoA + 3-Oxo-OPC8-CoA (R07891, EC 2.3.1.16). Catalysed by acetyl-CoA acyltransferase 1: ACAA1.
* OPC6-CoA <=> trans-2-Enoyl-OPC6-CoA. OPC6-CoA + FAD <=> trans-2-Enoyl-OPC6-CoA + FADH2 (R07892, EC 1.3.3.6). Catalysed by acyl-CoA oxidase: ACOX1, ACOX3.
* 3-Oxo-OPC6-CoA <=> OPC4-CoA. OPC4-CoA + Acetyl-CoA <=> CoA + 3-Oxo-OPC6-CoA (R07895, EC 2.3.1.16). Catalysed by acetyl-CoA acyltransferase 1: ACAA1.
* OPC4-CoA <=> trans-2-Enoyl-OPC4-CoA. OPC4-CoA + FAD <=> trans-2-Enoyl-OPC4-CoA + FADH2 (R07896, EC 1.3.3.6). Catalysed by acyl-CoA oxidase: ACOX1, ACOX3.
* 3-Oxo-OPC4-CoA <=> (+)-7-Isojasmonic acid CoA. (+)-7-Isojasmonic acid CoA + Acetyl-CoA <=> CoA + 3-Oxo-OPC4-CoA (R07899, EC 2.3.1.16). Catalysed by acetyl-CoA acyltransferase 1: ACAA1.
* Pyruvate <=> Oxaloacetate. ATP + Pyruvate + HCO3- <=> ADP + Orthophosphate + Oxaloacetate (R00344, EC 6.4.1.1). Catalysed by pyruvate carboxylase: PC (121023833).
* Citrate <=> Acetyl-CoA. ATP + Citrate + CoA <=> ADP + Orthophosphate + Acetyl-CoA + Oxaloacetate (R00352, EC 2.3.3.8). Catalysed by ATP citrate (pro-S)-lyase: ACLY (121045002).
* (2S)-Ethylmalonyl-CoA <=> (2R)-Ethylmalonyl-CoA (R09979, EC 5.1.99.1). Catalysed by methylmalonyl-CoA/ethylmalonyl-CoA epimerase: MCEE.
* 2-Oxoglutarate <=> L-Glutamate. L-Glutamate + NADP+ + H2O <=> 2-Oxoglutarate + Ammonia + NADPH + H+ (R00248, EC 1.4.1.3). Catalysed by glutamate dehydrogenase (NAD(P)+): GLUD1 (121036899).
* D-Erythrose 4-phosphate + Glycerone phosphate <=> Sedoheptulose 1,7-bisphosphate. Sedoheptulose 1,7-bisphosphate <=> Glycerone phosphate + D-Erythrose 4-phosphate (R01829, EC 4.1.2.13). Catalysed by fructose-bisphosphate aldolase, class I: ALDOC, ALDOA, ALDOB.
* 3-Methyl-2-oxobutanoic acid <=> L-Valine. L-Valine + 2-Oxoglutarate <=> 3-Methyl-2-oxobutanoic acid + L-Glutamate (R01214, EC 2.6.1.42). Catalysed by branched-chain amino acid aminotransferase: BCAT2, BCAT1.
* (S)-3-Methyl-2-oxopentanoic acid <=> L-Isoleucine. L-Isoleucine + 2-Oxoglutarate <=> (S)-3-Methyl-2-oxopentanoic acid + L-Glutamate (R02199, EC 2.6.1.42). Catalysed by branched-chain amino acid aminotransferase: BCAT2, BCAT1.
* D-Glycerate <=> 2-Phospho-D-glycerate. D-Glycerate + ATP <=> 2-Phospho-D-glycerate + ADP (R08572, EC 2.7.1.165). Catalysed by glycerate 2-kinase: GLYCTK (121016879).
* L-Glutamate <=> L-Glutamyl-tRNA(Glu). tRNA(Glu) + L-Glutamate + ATP <=> L-Glutamyl-tRNA(Glu) + Diphosphate + AMP (R05578, EC 6.1.1.17). Catalysed by glutamyl-tRNA synthetase: EARS2 (121019378); bifunctional glutamyl/prolyl-tRNA synthetase: EPRS1 (121020875).
* Malonyl-[acp] methyl ester <=> 3-Ketoglutaryl-[acp] methyl ester. Malonyl-[acp] methyl ester + Malonyl-[acyl-carrier protein] <=> 3-Ketoglutaryl-[acp] methyl ester + CO2 + Acyl-carrier protein (R10115, EC 2.3.1.179). Catalysed by 3-oxoacyl-[acyl-carrier-protein] synthase II: OXSM.
* Glutaryl-[acp] methyl ester <=> 3-Ketopimeloyl-[acp] methyl ester. Glutaryl-[acp] methyl ester + Malonyl-[acyl-carrier protein] <=> 3-Ketopimeloyl-[acp] methyl ester + CO2 + Acyl-carrier protein (R10119, EC 2.3.1.179). Catalysed by 3-oxoacyl-[acyl-carrier-protein] synthase II: OXSM.
* Uridine <=> alpha-D-Ribose 1-phosphate. Uridine + Orthophosphate <=> Uracil + alpha-D-Ribose 1-phosphate (R01876, EC 2.4.2.3). Catalysed by uridine phosphorylase: UPP1 (121016988), UPP2 (121030327).
* Riboflavin <=> FMN. ATP + Riboflavin <=> ADP + FMN (R00549, EC 2.7.1.26). Catalysed by riboflavin kinase: RFK (121013611).
* FMN <=> FAD. ATP + FMN <=> Diphosphate + FAD (R00161, EC 2.7.7.2). Catalysed by FAD synthetase: FLAD1 (121015649).
* 5-Methoxy-2-methyl-3-(all-trans-polyprenyl)benzene-1,4-diol <=> 3-Demethylubiquinol. 5-Methoxy-2-methyl-3-(all-trans-polyprenyl)benzene-1,4-diol + Reduced acceptor + Oxygen <=> 3-Demethylubiquinol + Acceptor + H2O (R12067, EC 1.14.99.60). Catalysed by 3-demethoxyubiquinol 3-hydroxylase: COQ7.
* L-Cystathionine <=> L-Homocysteine. L-Cystathionine + H2O <=> L-Homocysteine + Ammonia + Pyruvate (R01286, EC 4.4.1.13). Catalysed by kynurenine---oxoglutarate transaminase / cysteine-S-conjugate beta-lyase / glutamine---phenylpyruvate transaminase: KYAT3 (121027431), KYAT1 (121035077).
* L-Homocysteine <=> L-Methionine. 5-Methyltetrahydrofolate + L-Homocysteine <=> Tetrahydrofolate + L-Methionine (R00946, EC 2.1.1.13). Catalysed by 5-methyltetrahydrofolate--homocysteine methyltransferase: MTR (121023202).
* Cob(II)yrinate a,c diamide <=> Adenosyl cobyrinate a,c diamide. 2 ATP + 2 Cob(II)yrinate a,c diamide + [Reduced NADPH---hemoprotein reductase] <=> 2 Triphosphate + 2 Adenosyl cobyrinate a,c diamide + [Oxidized NADPH---hemoprotein reductase] (R12184, EC 2.5.1.17). Catalysed by cob(I)alamin adenosyltransferase: MMAB (121010184).
* 5-Carboxy-2-pentenoyl-CoA <=> (3S)-3-Hydroxyadipyl-CoA. 5-Carboxy-2-pentenoyl-CoA + H2O <=> (3S)-3-Hydroxyadipyl-CoA (R06942, EC 4.2.1.17). Catalysed by enoyl-CoA hydratase: ECHS1; enoyl-CoA hydratase / 3-hydroxyacyl-CoA dehydrogenase / 3,2-trans-enoyl-CoA isomerase: EHHADH; enoyl-CoA hydratase / long-chain 3-hydroxyacyl-CoA dehydrogenase: HADHA.
* (3S)-3-Hydroxyadipyl-CoA <=> 3-Oxoadipyl-CoA. (3S)-3-Hydroxyadipyl-CoA + NAD+ <=> 3-Oxoadipyl-CoA + NADH + H+ (R06941, EC 1.1.1.35). Catalysed by 3-hydroxyacyl-CoA dehydrogenase: HADH; enoyl-CoA hydratase / 3-hydroxyacyl-CoA dehydrogenase / 3,2-trans-enoyl-CoA isomerase: EHHADH.
* D-Fructose 6-phosphate <=> D-Mannose 6-phosphate. D-Mannose 6-phosphate <=> D-Fructose 6-phosphate (R00772, EC 5.3.1.8). Catalysed by mannose-6-phosphate isomerase: MPI (121042001).
* L-Galactose <=> L-Galactono-1,4-lactone. L-Galactose + NAD+ <=> L-Galactono-1,4-lactone + NADH + H+ (R07675, EC 1.1.1.122). Catalysed by D-threo-aldose 1-dehydrogenase: HSD17B14 (121018743).
* Oxaloacetate <=> L-Aspartate. L-Aspartate + 2-Oxoglutarate <=> Oxaloacetate + L-Glutamate (R00355, EC 2.6.1.1). Catalysed by aspartate aminotransferase, cytoplasmic: GOT1L1, GOT1; aspartate aminotransferase, mitochondrial: GOT2.
* Pyruvate <=> L-Alanine. L-Alanine + 2-Oxoglutarate <=> Pyruvate + L-Glutamate (R00258, EC 2.6.1.2). Catalysed by alanine transaminase: GPT (121043099), GPT2 (121045241).
* L-Glutamate <=> N-Acetyl-L-glutamate. Acetyl-CoA + L-Glutamate <=> CoA + N-Acetyl-L-glutamate (R00259, EC 2.3.1.1). Catalysed by N-acetylglutamate synthase: NAGS (121045080).
* 7,8-Dihydroneopterin 3'-triphosphate <=> 6-Carboxy-5,6,7,8-tetrahydropterin. 7,8-Dihydroneopterin 3'-triphosphate + H2O <=> 6-Carboxy-5,6,7,8-tetrahydropterin + Acetaldehyde + Triphosphate (R09959, EC 4.1.2.50). Catalysed by 6-pyruvoyltetrahydropterin/6-carboxytetrahydropterin synthase: PTS.
* Acetate <=> Acetyl-CoA. ATP + Acetate + CoA <=> AMP + Diphosphate + Acetyl-CoA (R00235, EC 6.2.1.1). Catalysed by acetyl-CoA synthetase: ACSS2 (121012277), ACSS1 (121012577).
* 2-Oxo-3-hydroxy-4-phosphobutanoate <=> O-Phospho-4-hydroxy-L-threonine. O-Phospho-4-hydroxy-L-threonine + 2-Oxoglutarate <=> 2-Oxo-3-hydroxy-4-phosphobutanoate + L-Glutamate (R05085, EC 2.6.1.52). Catalysed by phosphoserine aminotransferase: 121013597.
* Pyridoxine phosphate <=> Pyridoxal phosphate. Pyridoxine phosphate + Oxygen <=> Hydrogen peroxide + Pyridoxal phosphate (R00278, EC 1.4.3.5). Catalysed by pyridoxamine 5'-phosphate oxidase: PNPO (121044861).
* Thiamin monophosphate <=> Thiamine. Thiamin monophosphate + H2O <=> Thiamine + Orthophosphate (R02135, EC 3.1.3.1, 3.1.3.2). Catalysed by alkaline phosphatase: ALPI, ALPL; low molecular weight phosphotyrosine protein phosphatase: ACP1 (121044015).
* Thiamine <=> Thiamin diphosphate. ATP + Thiamine <=> AMP + Thiamin diphosphate (R00619, EC 2.7.6.2). Catalysed by thiamine pyrophosphokinase: TPK1 (121028163).
* L-Tryptophan <=> Tryptamine. L-Tryptophan <=> Tryptamine + CO2 (R00685, EC 4.1.1.105, 4.1.1.28). Catalysed by aromatic-L-amino-acid/L-tryptophan decarboxylase: DDC.
* 2-trans,6-trans-Farnesal <=> Farnesoic acid. 2-trans,6-trans-Farnesal + NAD+ + H2O <=> Farnesoic acid + NADH + H+ (R08146, EC 1.2.1.3). Catalysed by aldehyde dehydrogenase (NAD+): ALDH2, ALDH3A2, ALDH16A1, ALDH1B1.
* L-Threonine <=> 2-Oxobutanoate. L-Threonine <=> 2-Oxobutanoate + Ammonia (R00996, EC 4.3.1.19). Catalysed by L-serine/L-threonine ammonia-lyase: SDSL (121010304), SDS (121010305).
* L-Cystathionine <=> L-Cysteine. L-Cystathionine + H2O <=> L-Cysteine + Ammonia + 2-Oxobutanoate (R01001, EC 4.4.1.1). Catalysed by cystathionine gamma-lyase: CTH (121027307).
* L-Tyrosine <=> Tyramine. L-Tyrosine <=> Tyramine + CO2 (R00736, EC 4.1.1.28). Catalysed by aromatic-L-amino-acid/L-tryptophan decarboxylase: DDC.
* Ammonia <=> L-Glutamine. ATP + L-Glutamate + Ammonia <=> ADP + Orthophosphate + L-Glutamine (R00253, EC 6.3.1.2). Catalysed by glutamine synthetase: GLUL (121011810), 121038044.
* (2R)-3-Sulfolactate <=> 3-Sulfopyruvate. (2R)-3-Sulfolactate + NAD+ <=> 3-Sulfopyruvate + NADH + H+ (R07136, EC 1.1.1.37). Catalysed by malate dehydrogenase: MDH1; malate dehydrogenase: MDH2.
* N-Acetylornithine <=> L-Ornithine. N-Acetylornithine + H2O <=> Acetate + L-Ornithine (R00669, EC 3.5.1.14). Catalysed by aminoacylase: ABHD14A (121025148).
* L-Aspartate <=> beta-Alanine. L-Aspartate <=> beta-Alanine + CO2 (R00489, EC 4.1.1.11, 4.1.1.15). Catalysed by glutamate decarboxylase: GAD2, GAD1, 121032693; sulfinoalanine decarboxylase / aspartate 1-decarboxylase: GADL1 (121033560), CSAD (121038497).
* Acetoacetate <=> (R)-3-Hydroxybutanoate. (R)-3-Hydroxybutanoate + NAD+ <=> Acetoacetate + NADH + H+ (R01361, EC 1.1.1.30). Catalysed by 3-hydroxybutyrate dehydrogenase: BDH1 (121036411).
* Sarcosine <=> Glycine. Sarcosine + H2O + Oxygen <=> Glycine + Formaldehyde + Hydrogen peroxide (R00610, EC 1.5.3.1). Catalysed by sarcosine oxidase / L-pipecolate oxidase: PIPOX (121017234).
* L-Serine <=> Pyruvate. L-Serine <=> Pyruvate + Ammonia (R00220, EC 4.3.1.17, 4.3.1.19). Catalysed by L-serine/L-threonine ammonia-lyase: SDSL, SDS.
* Spermine <=> 3-Aminopropanal. Spermine + Oxygen + H2O <=> Spermidine + 3-Aminopropanal + Hydrogen peroxide (R09076, EC 1.5.3.16). Catalysed by spermine oxidase: SMOX (121012446).
* 3-Aminopropanal <=> beta-Alanine. 3-Aminopropanal + NAD+ + H2O <=> beta-Alanine + NADH + H+ (R00904, EC 1.2.1.3, 1.2.1.5). Catalysed by aldehyde dehydrogenase (NAD+): ALDH2, ALDH3A2, ALDH16A1, ALDH1B1; aldehyde dehydrogenase (NAD(P)+): ALDH3A1 (121015835), 121023773, ALDH3B1 (121023906); aldehyde dehydrogenase family 9 member A1: ALDH9A1; aldehyde dehydrogenase family 7 member A1: ALDH7A1.
* Caffeine <=> 1,7-Dimethylxanthine. Caffeine + NADPH + Oxygen + H+ <=> 1,7-Dimethylxanthine + NADP+ + Formaldehyde + H2O (R07939, EC 1.14.14.1). Catalysed by cytochrome P450 family 1 subfamily A2: 121041994.
* dTDP-glucose <=> dTDP-4-oxo-6-deoxy-D-glucose. dTDP-glucose <=> dTDP-4-oxo-6-deoxy-D-glucose + H2O (R06513, EC 4.2.1.46). Catalysed by dTDP-glucose 4,6-dehydratase: TGDS (121037798).
* N-Acetyl-alpha-D-galactosamine 1-phosphate <=> UDP-N-acetyl-D-galactosamine. UTP + N-Acetyl-alpha-D-galactosamine 1-phosphate <=> Diphosphate + UDP-N-acetyl-D-galactosamine (R10183, EC 2.7.7.83). Catalysed by UDP-N-acetylglucosamine/UDP-N-acetylgalactosamine diphosphorylase: UAP1, UAP1L1.
* Glycerone <=> Glycerone phosphate. ATP + Glycerone <=> ADP + Glycerone phosphate (R01011, EC 2.7.1.29). Catalysed by triose/dihydroxyacetone kinase / FAD-AMP lyase (cyclizing): TKFC (121043331).
* L-Arginine <=> Agmatine. L-Arginine <=> Agmatine + CO2 (R00566, EC 4.1.1.19). Catalysed by arginine decarboxylase: AZIN2 (121025700).
* (S)-Malate <=> Pyruvate + CO2. (S)-Malate + NADP+ <=> Pyruvate + CO2 + NADPH + H+ (R00216, EC 1.1.1.40). Catalysed by malate dehydrogenase (oxaloacetate-decarboxylating)(NADP+): ME1 (121029732), ME3 (121039376).
* Sulfate <=> Adenylyl sulfate. ATP + Sulfate <=> Diphosphate + Adenylyl sulfate (R00529, EC 2.7.7.4). Catalysed by 3'-phosphoadenosine 5'-phosphosulfate synthase: PAPSS2 (121016564), PAPSS1 (121031506).
* Adenylyl sulfate <=> 3'-Phosphoadenylyl sulfate. ATP + Adenylyl sulfate <=> ADP + 3'-Phosphoadenylyl sulfate (R00509, EC 2.7.1.25). Catalysed by 3'-phosphoadenosine 5'-phosphosulfate synthase: PAPSS2, PAPSS1.
* 2,5-Dioxopentanoate <=> 2-Oxoglutarate. 2,5-Dioxopentanoate + NADP+ + H2O <=> 2-Oxoglutarate + NADPH + H+ (R00264, EC 1.2.1.3). Catalysed by aldehyde dehydrogenase (NAD+): ALDH2, ALDH3A2, ALDH16A1, ALDH1B1.
* Phenylpyruvate <=> L-Phenylalanine. L-Phenylalanine + 2-Oxoglutarate <=> Phenylpyruvate + L-Glutamate (R00694, EC 2.6.1.1, 2.6.1.5). Catalysed by tyrosine aminotransferase: TAT; aspartate aminotransferase, cytoplasmic: GOT1L1, GOT1; aspartate aminotransferase, mitochondrial: GOT2.
* alpha-D-Glucose 6-phosphate <=> D-Glucose 1-phosphate. D-Glucose 1-phosphate <=> alpha-D-Glucose 6-phosphate (R00959, EC 5.4.2.2). Catalysed by phosphoglucomutase: PGM1; phosphoglucomutase / phosphopentomutase: PGM2 (121037036).
* L-Glutamate 5-semialdehyde <=> L-Glutamate. L-Glutamate 5-semialdehyde + NADP+ + H2O <=> L-Glutamate + NADPH + H+ (R13148, EC 1.2.1.88). Catalysed by 1-pyrroline-5-carboxylate dehydrogenase: ALDH4A1 (121022044).
* D-Mannose 6-phosphate <=> 3-Deoxy-D-glycero-D-galacto-non-2-ulopyranosonate 9-phosphate. Phosphoenolpyruvate + D-Mannose 6-phosphate + H2O <=> 3-Deoxy-D-glycero-D-galacto-non-2-ulopyranosonate 9-phosphate + Orthophosphate (R11439, EC 2.5.1.132). Catalysed by sialic acid synthase: NANS.
* 3-Deoxy-D-glycero-D-galacto-non-2-ulopyranosonate <=> CMP-3-deoxy-D-glycero-D-galacto-non-2-ulopyranosonate. CTP + 3-Deoxy-D-glycero-D-galacto-non-2-ulopyranosonate <=> Diphosphate + CMP-3-deoxy-D-glycero-D-galacto-non-2-ulopyranosonate (R11441, EC 2.7.7.92). Catalysed by N-acylneuraminate/3-deoxy-D-glycero-D-galacto-nononate cytidylyltransferase: CMAS.
* UDP-glucuronate <=> UDP-D-xylose. UDP-glucuronate <=> UDP-D-xylose + CO2 (R01384, EC 4.1.1.35). Catalysed by UDP-glucuronate decarboxylase: UXS1 (121016470).
* myo-Inositol <=> D-Glucuronate. myo-Inositol + Oxygen <=> D-Glucuronate + H2O (R01184, EC 1.13.99.1). Catalysed by inositol oxygenase: MIOX (121040109).
* N-Acetyl-D-glucosamine <=> N-Acetyl-D-glucosamine 6-phosphate. ATP + N-Acetyl-D-glucosamine <=> ADP + N-Acetyl-D-glucosamine 6-phosphate (R01201, EC 2.7.1.59). Catalysed by N-acetylglucosamine kinase: NAGK (121019278).
* L-Ornithine <=> Putrescine. L-Ornithine <=> Putrescine + CO2 (R00670, EC 4.1.1.17). Catalysed by ornithine decarboxylase: 121017510, ODC1 (121044090).
* Lc3Cer <=> Paragloboside. UDP-D-galactose + Lc3Cer <=> UDP + Paragloboside (R05977, EC 2.4.1.275, 2.4.1.-). Catalysed by beta-1,4-galactosyltransferase 1: B4GALT1; beta-1,4-galactosyltransferase 2: B4GALT2; beta-1,4-galactosyltransferase 3: B4GALT3; beta-1,4-galactosyltransferase 4: 121026811, 121026814.
* Hexadecanoic acid <=> Palmitoyl-CoA. ATP + Hexadecanoic acid + CoA <=> AMP + Palmitoyl-CoA + Diphosphate (R01280, EC 6.2.1.3). Catalysed by long-chain-fatty-acid---CoA ligase: ACSL6 (121010671), ACSL3 (121014501), ACSL4 (121025753), ACSL5 (121037233), ACSL1 (121039677); long-chain-fatty-acid---CoA ligase: 121021361, 121021412, ACSBG1 (121042254).
* Ubiquinone + NADH + H+ => Ubiquinol + NAD+. Ubiquinone + NADH + H+ + 4 H+ <=> Ubiquinol + NAD+ + 4 H+ (R11945, EC 7.1.1.2). Catalysed by NADH-ubiquinone oxidoreductase chain 1: ND1 (26129864); NADH-ubiquinone oxidoreductase chain 2: ND2 (26129867); NADH-ubiquinone oxidoreductase chain 3: ND3 (26129876); NADH-ubiquinone oxidoreductase chain 4: ND4 (26129855); NADH-ubiquinone oxidoreductase chain 4L: ND4L (26129877); NADH-ubiquinone oxidoreductase chain 5: ND5 (26129880); NADH-ubiquinone oxidoreductase chain 6: ND6 (26129857); NADH dehydrogenase (ubiquinone) Fe-S protein 1: NDUFS1 (121030961); NADH dehydrogenase (ubiquinone) Fe-S protein 2: NDUFS2 (121015474); NADH dehydrogenase (ubiquinone) Fe-S protein 3: NDUFS3 (121043437); NADH dehydrogenase (ubiquinone) Fe-S protein 7: NDUFS7 (121021303); NADH dehydrogenase (ubiquinone) Fe-S protein 8: NDUFS8 (121023907); NADH dehydrogenase (ubiquinone) flavoprotein 1: NDUFV1 (121023971); NADH dehydrogenase (ubiquinone) flavoprotein 2: NDUFV2 (121033178).
* Ubiquinone + Succinate <=> Ubiquinol + Fumarate (R13223, EC 1.3.5.1). Catalysed by succinate dehydrogenase (ubiquinone) flavoprotein subunit: SDHA; succinate dehydrogenase (ubiquinone) iron-sulfur subunit: SDHB.
* D-Ribose 5-phosphate <=> 5-Phospho-alpha-D-ribose 1-diphosphate. ATP + D-Ribose 5-phosphate <=> AMP + 5-Phospho-alpha-D-ribose 1-diphosphate (R01049, EC 2.7.6.1). Catalysed by ribose-phosphate pyrophosphokinase: 121010483, PRPS2 (121025186), PRPS1 (121025701), PRPS1L1 (121028659).

This pathway is Metabolic pathways - Herpailurus yagouaroundi (jaguarundi).
KEGG pathway pyu01100
